Lactobacillus rhamnosus strain Lrh27 (Tjmoutinho/Lactobacillus): Alanine, aspartate and glutamate metabolism
Organism: Lacticaseibacillus rhamnosus
12 reactions and 13 genes.
The model file names no subsystems; reactions are grouped by the subsystem or pathway that their identifiers have in BiGG, VMH, KEGG or MetaCyc, so a group may be only a fragment of its pathway.

1. Succinate-semialdehyde:NADP+ oxidoreductase, EC 1.2.1.16, 1.2.1.79
   H2O + NADP + 4-Oxobutanoate → NADPH + Succinate + 2 H+  (cytosol)
   Genes: 47715_._159_._peg_._2159

2. N-Acetyl-L-aspartate amidohydrolase, EC 3.5.1.15
   H2O + N-Acetyl-L-aspartate ⇌ Acetate + L-Aspartate  (cytosol)
   Genes: 47715_._159_._peg_._488

3. L-Aspartate:2-oxoglutarate aminotransferase, EC 2.6.1.1
   2-Oxoglutarate + L-Aspartate ⇌ L-Glutamate + Oxaloacetate  (cytosol)
   Genes: 47715_._159_._peg_._1170 or 47715_._159_._peg_._1830

4. L-Glutamate:ammonia ligase (ADP-forming), EC 6.3.1.2
   ATP + NH3 + L-Glutamate → ADP + Phosphate + L-Glutamine + H+  (cytosol)
   Genes: 47715_._159_._peg_._833

5. L-Glutamate:NADP+ oxidoreductase (transaminating), EC 1.4.1.13
   NADP + 2 L-Glutamate ⇌ NADPH + 2-Oxoglutarate + L-Glutamine + H+  (cytosol)
   Genes: 47715_._159_._peg_._2607 and 47715_._159_._peg_._2608

6. L-Glutamate:NADP+ oxidoreductase (deaminating), EC 1.4.1.3, 1.4.1.4
   H2O + NADP + L-Glutamate ⇌ NADPH + NH3 + 2-Oxoglutarate + H+  (cytosol)
   Genes: 47715_._159_._peg_._659

7. L-Citrulline:L-aspartate ligase (AMP-forming), EC 6.3.4.5
   ATP + L-Aspartate + Citrulline ⇌ PPi + AMP + 2 H+ + L-Argininosuccinate  (cytosol)
   Genes: 47715_._159_._peg_._549

8. 2-(Nomega-L-arginino)succinate arginine-lyase (fumarate-forming), EC 4.3.2.1
   L-Argininosuccinate ⇌ L-Arginine + Fumarate  (cytosol)
   Genes: 47715_._159_._peg_._550

9. L-Aspartate ammonia-lyase, EC 3.5.1.38, 4.3.1.1
   L-Aspartate ⇌ NH3 + Fumarate  (cytosol)
   Genes: 47715_._159_._peg_._601

10. Succinate-semialdehyde:NAD+ oxidoreductase, EC 1.2.1.16, 1.2.1.24
   H2O + NAD + 4-Oxobutanoate → NADH + Succinate + 2 H+  (cytosol)
   Genes: 47715_._159_._peg_._2159

11. Carbon-dioxide:ammonia ligase (ADP-forming,carbamate-phosphorylating), EC 6.3.4.16, 6.3.4.16-
   H2O + 2 ATP + CO2 + NH3 ⇌ 2 ADP + Phosphate + 3 H+ + Carbamoylphosphate  (cytosol)
   Genes: 47715_._159_._peg_._1584

12. L-Asparagine amidohydrolase, EC 3.5.1.1, 3.5.1.38
   H2O + L-Asparagine → NH3 + L-Aspartate  (cytosol)
   Genes: 47715_._159_._peg_._1037